neurosporene biosynthesis in Phycisphaera mikurensis
Subsystem of Phycisphaera-mikurensis (paromita98/RECONSTRUCTION-OF-GENOME-SCALE-METABOLIC-MODEL), a genome-scale metabolic model of Phycisphaera mikurensis. It holds 3 reactions.

1. Geranylgeranyl-diphosphate:geranylgeranyl-diphosphate geranylgeranyltransferase, EC 2.5.1.32
   2 Geranylgeranyl diphosphate => H+ + PPi + Prephytoene diphosphate  (cytosol)
   KEGG R02065; MetaNetX MNXR102655

2. prephytoene diphosphate:geranylgeranyl-diphosphate geranylgeranyltransferase, EC 2.5.1.32
   Prephytoene diphosphate => H+ + PPi + 15-cis-Phytoene  (cytosol)
   KEGG R04218; MetaNetX MNXR108741

3. prephytoene diphosphate:geranylgeranyl-diphosphate geranylgeranyltransferase, EC 2.5.1.32
   Prephytoene diphosphate => H+ + PPi + Phytoene  (cytosol)
   KEGG R07270; MetaNetX MNXR110953